One subsystem of S14_minglc_871_04-11-2021 (andreas-wagner-uzh/community-assembly-2022), a genome-scale metabolic model of an organism or community that the file does not name: 3 reactions.
The model file names no subsystems; reactions are grouped by the subsystem or pathway that their identifiers have in BiGG, VMH, KEGG or MetaCyc, so a group may be only a fragment of its pathway.

1. Benzyl alcohol:NAD+ oxidoreductase
   NAD + Phenylcarbinol ⇌ NADH + H+ + Benzaldehyde  (cytosol)

2. 4-hydroxybenzaldehyde:NAD+ oxidoreductase
   H2O + NAD + p-Hydroxybenzaldehyde ⇌ NADH + H+ + 4hbz  (cytosol)

3. Benzaldehyde:NAD+ oxidoreductase
   H2O + NAD + Benzaldehyde → NADH + H+ + Benzoate  (cytosol)

Subsystem: Toluene degradation